One subsystem of Path2Models BMID000000142435, a genome-scale metabolic model of Serratia marcescens FGI94: 9 reactions and 23 genes.
The model assigns no subsystems; reactions are grouped by the KEGG pathway of their KEGG reaction, so a group may be only a fragment of its pathway. Arrows are two-way because the pipeline did not curate directions.

- H2O + (2E)-Octadecenoyl-[acp] <=> 3-Hydroxyoctadecanoyl-[acp] in the intracellular. R07764 (EC 4.2.1.134), encoded by D781_3517.
- H(+) + 3-Oxostearoyl-[acp] + NADPH <=> 3-Hydroxyoctadecanoyl-[acp] + NADP(+) in the intracellular. R07763 (EC 1.1.1.100), encoded by D781_0567 or D781_0588 or D781_0868 or D781_1374 or D781_1816 or D781_2161 or D781_3606 or D781_3800 or D781_3871 or D781_3899.
- H(+) + 3-oxooctadecanoyl-CoA(4-) + NADPH <=> 3-hydroxyoctadecanoyl-CoA(4-) + NADP(+) in the intracellular. R07759 (EC 1.1.1.-, 1.1.1.211, 1.1.1.330), encoded by D781_0567 or D781_0588 or D781_0868 or D781_1374 or D781_1816 or D781_2161 or D781_3606 or D781_3800 or D781_3871 or D781_3899.
- CO(2) + 3-Oxostearoyl-[acp] + holo-[acyl-carrier protein] <=> carboxyacetyl-[acyl-carrier protein] + palmitoyl-[acyl-carrier protein] in the intracellular. R07762 (EC 2.3.1.179, 2.3.1.199, 2.3.1.41), encoded by D781_0869 or D781_1818 or D781_3609 or D781_0866 or D781_3155.
- H2O + (2E,6Z,9Z,12Z,15Z,18Z)-Tetracosahexa-2,6,9,12,15,18-enoyl-CoA <=> (6Z,9Z,12Z,15Z,18Z)-3-Hydroxytetracosapenta-6,9,12,15,18-enoyl-CoA in the intracellular. R07951 (EC 4.2.1.-), encoded by D781_0228 or D781_3165.
- H2O + palmitoyl-CoA <=> H(+) + palmitate + CoA in the intracellular. Palmitoyl-CoA hydrolase (EC 3.1.2.2, 3.1.2.22), encoded by D781_2429 or D781_1025 or D781_1081 or D781_0702 or D781_2503.
- H2O + stearoyl-CoA(4-) <=> H(+) + CoA + stearate in the intracellular. Stearoyl-CoA hydrolase (EC 3.1.2.2, 3.1.2.20), encoded by D781_1025 or D781_1081.
- H2O + oleoyl-CoA(4-) <=> H(+) + CoA + oleate in the intracellular. Oleoyl-CoA hydrolase (EC 3.1.2.-, 3.1.2.2, 3.1.2.20), encoded by D781_1025 or D781_1081.
- H2O + (2E,6Z,9Z,12Z,15Z,18Z,21Z)-Tetracosahepta-2,6,9,12,15,18,21-enoyl- CoA <=> (6Z,9Z,12Z,15Z,18Z,21Z)-3-Hydroxytetracosahexa-6,9,12,15,18,21- enoyl-CoA in the intracellular. R07935 (EC 4.2.1.-, 4.2.1.74), encoded by D781_0228 or D781_3165.

Subsystem: Biosynthesis of unsaturated fatty acids